AGORA2 Streptococcus agalactiae GB00887: Folate metabolism
Organism: Streptococcus agalactiae GB00887
29 reactions and 29 genes.

1. 4-amino-4-deoxychorismate synthase, EC 2.6.1.85
   chorismate + L-glutamine -> 4-amino-4-deoxychorismate + L-glutamate  (cytosol)
   Genes: 1154936.3.1428_22.peg or 1154936.3.1647_21.peg
   MetaNetX MNXR30623

2. 4-aminobenzoate synthase, EC 4.1.3.38
   4-amino-4-deoxychorismate -> 4-Aminobenzoate + proton + Pyruvate  (cytosol)
   Genes: 1154936.3.1428_22.peg
   MetaNetX MNXR467

3. dihydropteroate synthase, EC 2.5.1.15
   2-Amino-4-hydroxy-6-hydroxymethyl-7,8-dihydropteridine + 4-Aminobenzoate -> Dihydropteroate + Water  (cytosol)
   Genes: (SAG0345_RS115385 or WP_000690163.1) or aroA
   MetaNetX MNXR1587

4. dihydrofolate synthase, EC 6.3.2.12
   ATP + Dihydropteroate + L-glutamate -> ADP + 7,8-Dihydrofolate + proton + hydrogenphosphate  (cytosol)
   Genes: 1154936.3.1003_11_19.peg
   MetaNetX MNXR32670

5. dihydrofolate reductase, EC 1.5.1.3
   7,8-Dihydrofolate + Nicotinamide adenine dinucleotide phosphate <-> Folate + Nicotinamide adenine dinucleotide phosphate - reduced  (cytosol)
   Genes: QOR44_RS06445 or SAG0345_RS120165 or WP_000358407.1
   MetaNetX MNXR2269

6. Dihydrofolate Reductase, EC 1.5.1.3
   7,8-Dihydrofolate + proton + Nicotinamide adenine dinucleotide phosphate - reduced <-> Nicotinamide adenine dinucleotide phosphate + 5,6,7,8-Tetrahydrofolate  (cytosol)
   Genes: 1154936.3.37_12.peg
   Rhea 15012; KEGG R00939; MetaNetX MNXR97401

7. 5-Formyltetrahydrofolate:L-glutamate N-formiminotransferase
   5-formyltetrahydrofolate(2-) + L-glutamate <-> proton + N-Formyl-L-glutamate + 5,6,7,8-Tetrahydrofolate  (cytosol)
   Genes: fmt or SAG0345_RS119725

8. TetrahydrofolateL-glutamate gamma-ligase (ADP-forming), EC 6.3.2.17
   ATP + L-glutamate + 5,6,7,8-Tetrahydrofolate -> ADP + proton + hydrogenphosphate + Tetrahydrofolyl-[Glu](2)  (cytosol)
   Genes: 1154936.3.1003_11_19.peg
   MetaNetX MNXR82872

9. Formate-Tetrahydrofolate Ligase, EC 6.3.2.17
   ATP + Formate + 5,6,7,8-Tetrahydrofolate -> 10-Formyltetrahydrofolate + ADP + hydrogenphosphate  (cytosol)
   Genes: WP_000845307.1 or SAG0345_RS115100
   MetaNetX MNXR2319

10. Folylpolyglutamate Synthetase (10Fthf), EC 6.3.2.17
   10-Formyltetrahydrofolate + ATP + 4 L-glutamate -> 10-formyltetrahydrofolate-[Glu](5) + ADP + 3 Water + proton + hydrogenphosphate  (cytosol)
   Genes: (SAG0345_RS115395 or WP_000222112.1) and SAG0345_RS115395
   MetaNetX MNXR81305

11. Methenyltetrahydrofolate Cyclohydrolase, EC 3.5.4.9
   Water + 5,10-Methenyltetrahydrofolate <-> 10-Formyltetrahydrofolate + proton  (cytosol)
   Genes: (SAG0345_RS115100 or WP_000845307.1) or (SAG0345_RS112515 and SAG0345_RS112515)
   Rhea 23703; KEGG R01655; MetaNetX MNXR101748

12. Glutamate formiminotransferase (EC 2.1.2.5) @ Glutamate formyltransferase
   5-Formiminotetrahydrofolate + L-glutamate <-> N-Formimidoyl-L-glutamate + proton + 5,6,7,8-Tetrahydrofolate  (cytosol)
   Genes: fmt or SAG0345_RS119725
   MetaNetX MNXR32839

13. Glycine Cleavage System, EC 2.1.2.10
   Glycine + Nicotinamide adenine dinucleotide + 5,6,7,8-Tetrahydrofolate -> Carbon dioxide + 5,10-Methylenetetrahydrofolate + Nicotinamide adenine dinucleotide - reduced + Ammonium  (cytosol)
   Genes: SAG0345_RS117355 or WP_000686116.1
   MetaNetX MNXR83036

14. methylenetetrahydrofolate reductase NADPH2, EC 1.5.1.20
   5-Methyltetrahydrofolate + Nicotinamide adenine dinucleotide phosphate <-> 2 proton + 5,10-Methylenetetrahydrofolate + Nicotinamide adenine dinucleotide phosphate - reduced  (cytosol)
   Genes: SAG0345_RS111695
   MetaNetX MNXR3645

15. Methylenetetrahydrofolate Dehydrogenase (NADP), EC 1.5.1.5
   5,10-Methylenetetrahydrofolate + Nicotinamide adenine dinucleotide phosphate <-> 5,10-Methenyltetrahydrofolate + Nicotinamide adenine dinucleotide phosphate - reduced  (cytosol)
   Genes: SAG0345_RS112515 and SAG0345_RS112515
   Rhea 22815; KEGG R01220; MetaNetX MNXR101749

16. aminomethyltransferase
   5-formyltetrahydrofolate(2-) + proton <-> Water + 5,10-Methenyltetrahydrofolate  (cytosol)
   Genes: SAG0345_RS117355 or WP_000686116.1
   MetaNetX MNXR2272

17. rxn03005
   N2-Formyl-N1-(5-phospho-D-ribosyl)glycinamide + 2 proton + 5,6,7,8-Tetrahydrofolate <-> N1-(5-Phospho-D-ribosyl)glycinamide + Water + 5,10-Methenyltetrahydrofolate  (cytosol)
   Genes: SAG0345_RS117355 or WP_000686116.1

18. dihydropteroate synthase, EC 2.5.1.15
   2-Amino-4-hydroxy-6-hydroxymethyl-7,8-dihydropteridine diphosphate + 4-Aminobenzoate -> Dihydropteroate + Diphosphate  (cytosol)
   Genes: 1154936.3.1005.peg
   MetaNetX MNXR69004

19. alkaline phosphatase (Dihydroneopterin), EC 3.1.3.1
   7,8-dihydroneopterin 3-triphosphate(4-) + 3 Water -> Dihydroneopterin + 2 proton + 3 hydrogenphosphate  (cytosol)
   Genes: QOR44_RS06790
   MetaNetX MNXR603

20. dihydroneopterin aldolase, EC 4.1.2.25
   Dihydroneopterin -> 2-Amino-4-hydroxy-6-hydroxymethyl-7,8-dihydropteridine + glycolaldehyde  (cytosol)
   Genes: 1154936.3.1006_7.peg
   MetaNetX MNXR1567

21. 2-amino-4-hydroxy-6-hydroxymethyldihydropteridine diphosphokinase, EC 2.7.6.3
   2-Amino-4-hydroxy-6-hydroxymethyl-7,8-dihydropteridine + ATP -> 2-Amino-4-hydroxy-6-hydroxymethyl-7,8-dihydropteridine diphosphate + AMP + proton  (cytosol)
   Genes: 1154936.3.1007.peg
   MetaNetX MNXR55638

22. Meso-diaminopimelate D-dehydrogenase, EC 1.4.1.16
   meso-2,6-Diaminoheptanedioate + Water + Nicotinamide adenine dinucleotide phosphate <-> proton + L-2-Amino-6-oxopimelate + Nicotinamide adenine dinucleotide phosphate - reduced + Ammonium  (cytosol)
   Genes: WP_000200433.1 or WP_000647008.1
   MetaNetX MNXR93769

23. Dihydroneopterin triphosphate pyrophosphatase, EC 3.6.1.-
   7,8-dihydroneopterin 3-triphosphate(4-) + Water -> Dihydroneopterin monophosphate + proton + Diphosphate  (cytosol)
   MetaNetX MNXR1717

24. Dihydroneopterin monophosphate dephosphorylase, EC 3.6.1.-
   Dihydroneopterin monophosphate + Water -> Dihydroneopterin + hydrogenphosphate  (cytosol)
   MetaNetX MNXR1716

25. 5-Formethyltetrahydrofolate Cyclo-Ligase, EC 6.3.3.2
   5-formyltetrahydrofolate(2-) + ATP -> ADP + 5,10-Methenyltetrahydrofolate + hydrogenphosphate  (cytosol)
   Genes: WP_000412417.1 or SAG0345_RS116740
   Rhea 10491; KEGG R02301; MetaNetX MNXR99668

26. GTP 7, 8-8, 9-Dihydrolase, EC 3.5.4.16
   GTP + Water -> Formamidopyrimidine nucleoside triphosphate  (cytosol)
   Genes: SAG0345_RS115390
   MetaNetX MNXR2834

27. Formamidopyrimidine Nucleoside Triphosphate 7, 8-8, 9-Dihydrolase, EC 3.5.4.16
   Formamidopyrimidine nucleoside triphosphate + Water -> 2,5-Diaminopyrimidine nucleoside triphosphate + Formate + proton  (cytosol)
   Genes: SAG0345_RS115390
   MetaNetX MNXR85297

28. GTP 7, 8-8, 9-Dihydrolase, EC 3.5.4.16
   2,5-Diaminopyrimidine nucleoside triphosphate -> 2,5-Diamino-6-(5-triphosphoryl-3,4-trihydroxy-2-oxopentyl)- amino-4-oxopyrimidine  (cytosol)
   Genes: SAG0345_RS115390
   MetaNetX MNXR74388

29. 2-Amino-4-Hydroxy-6- (Erythro-1, 2, 3-Trihydroxypropyl) Dihydropteridine Triphosphate 7, 8-8, 9-Dihydrolase, EC 3.5.4.16
   7,8-dihydroneopterin 3-triphosphate(4-) + Water -> 2,5-Diamino-6-(5-triphosphoryl-3,4-trihydroxy-2-oxopentyl)- amino-4-oxopyrimidine  (cytosol)
   Genes: SAG0345_RS115390
   MetaNetX MNXR74304

Genes: fmt, SAG0345_RS119725, 1154936.3.1428_22.peg, 1154936.3.1647_21.peg, QOR44_RS06790, WP_000200433.1, WP_000647008.1, QOR44_RS06445, SAG0345_RS120165, WP_000358407.1, 1154936.3.37_12.peg, 1154936.3.1003_11_19.peg, 1154936.3.1006_7.peg, SAG0345_RS115385, WP_000690163.1, aroA, 1154936.3.1005.peg, SAG0345_RS117355, WP_000686116.1, SAG0345_RS115395, WP_000222112.1, WP_000412417.1, SAG0345_RS116740, WP_000845307.1, SAG0345_RS115100, 1154936.3.1007.peg, SAG0345_RS111695, SAG0345_RS112515, SAG0345_RS115390